AGORA 1.03 Fusobacterium nucleatum subsp. animalis D11: Glycerophospholipid metabolism
Organism: Fusobacterium nucleatum subsp. animalis D11
121 reactions and 18 genes.

reaction | equation | compartment | EC | gene rule | PMID
AIHPDCOATA: 14-methyl-hexa-decanoyl-ACP[acyl-carrier-protein] transferase | 14-methyl-hexa-decanoyl-ACP + CoA <=> acyl carrier protein + fa12coa,Anteiso-C17:0 CoA Anteisoheptadecanoyl-CoA | cytosol | - | 556264.3.peg.603 | -
2MBCOATA: 2-methylbutanoyl-CoA[acyl-carrier-protein] transferase | 2-methylbutanoyl-CoA(4-) + acyl carrier protein <=> 2-methylbutanoyl-ACP,2-methylbutyryl-ACP + CoA | cytosol | - | 556264.3.peg.603 | -
AIPDCOATA: 12-methyl-tetra-decanoyl-ACP[acyl-carrier-protein] transferase | 12-methyl-tetra-decanoyl-ACP + CoA <=> acyl carrier protein + fa4coa,Anteiso-C15:0 CoA Anteisopentadecanoyl-CoA | cytosol | - | 556264.3.peg.603 | -
IBCOATA: 2-methylpropionyl-CoA[acyl-carrier-protein] transferase | acyl carrier protein + isobutyryl-CoA(4-) <=> 2-methylpropionyl-ACP,isobutyryl-ACP + CoA | cytosol | - | 556264.3.peg.603 | -
IHDCOATA: 14-methyl-pentadecanoyl-ACP[acyl-carrier-protein] transferase | 14-methyl-pentadecanoyl-ACP + CoA <=> acyl carrier protein + fa6coa,Iso-C16:0 CoA Isohexadecanoyl-CoA | cytosol | - | 556264.3.peg.603 | -
IHPDCOATA: 15-methyl-hexa-decanoyl-ACP[acyl-carrier-protein] transferase | 15-methyl-hexa-decanoyl-ACP + CoA <=> acyl carrier protein + fa11coa, Iso-C17:0 CoA Isoheptadecanoyl-CoA | cytosol | - | 556264.3.peg.603 | -
IPDCOATA: 13-methyl-tetra-decanoyl-ACP[acyl-carrier-protein] transferase | 13-methyl-tetra-decanoyl-ACP + CoA <=> acyl carrier protein + fa3coa,Iso-C15:0 CoA Isopentadecanoyl-CoA | cytosol | - | 556264.3.peg.603 | -
ITDCOATA: 12-methyl-tridecanoyl-ACP[acyl-carrier-protein] transferase | 12-methyl-tridecanoyl-ACP + CoA <=> acyl carrier protein + fa1coa,Iso-C14:0 CoA Isotetradecanoyl-CoA | cytosol | - | 556264.3.peg.603 | -
IVCOATA: 3-methylbutanoyl-CoA[acyl-carrier-protein] transferase | acyl carrier protein + Isovaleryl-CoA <=> 3-methylbutanoyl-ACP,isovaleryl-ACP + CoA | cytosol | - | 556264.3.peg.603 | -
PMTCOATA: hexadecanoyl-ACP[acyl-carrier-protein] transferase | CoA + Palmitoyl-ACP (n-C16:0ACP) <=> acyl carrier protein + Palmitoyl-CoA (n-C16:0CoA) | cytosol | - | 556264.3.peg.603 | -
STCOATA: stearyl-ACP[acyl-carrier-protein] transferase | CoA + Octadecanoyl-ACP (n-C18:0ACP) <=> acyl carrier protein + Stearoyl-CoA (n-C18:0CoA) | cytosol | - | 556264.3.peg.603 | -
TDCOATA: tetradecanoyl-ACP[acyl-carrier-protein] transferase | CoA + Myristoyl-ACP (n-C14:0ACP) <=> acyl carrier protein + Tetradecanoyl-CoA (n-C14:0CoA) | cytosol | - | 556264.3.peg.603 | -
ACOAAGPAT140: myristoyl-1-acylglycerol-3-phosphate O-acyltransferase | 1-tetradecanoyl-sn-glycerol 3-phosphate + Tetradecanoyl-CoA (n-C14:0CoA) => CoA + 1,2-ditetradecanoyl-sn-glycerol 3-phosphate | cytosol | - | 556264.3.peg.133 | -
DASYN140: CDP-diacylglycerol synthetase (n-C14:0) | CTP + H+ + 1,2-ditetradecanoyl-sn-glycerol 3-phosphate => CDP-1,2-ditetradecanoylglycerol + Diphosphate | cytosol | 2.7.7.41 | 556264.3.peg.1300 or 556264.3.peg.1316 | -
PGSA140: Phosphatidylglycerol synthase (n-C14:0) | CDP-1,2-ditetradecanoylglycerol + Glycerol 3-phosphate => CMP + H+ + Phosphatidylglycerophosphate (ditetradecanoyl, n-C14:0) | cytosol | - | 556264.3.peg.1299 or 556264.3.peg.2238 | -
PGPP140: phosphatidylglycerol phosphate phosphatase (n-C14:0) | H2O + Phosphatidylglycerophosphate (ditetradecanoyl, n-C14:0) => Phosphatidylglycerol (ditetradecanoyl, n-C14:0) + phosphate | cytosol | - | 556264.3.peg.2205 | -
CLPNS140: myristoyl-cardiolipin synthase | 2 Phosphatidylglycerol (ditetradecanoyl, n-C14:0) <=> cardiolipin (tetratetradecanoyl, n-C14:0) + Glycerol | cytosol | - | 556264.3.peg.883 and 556264.3.peg.884 | -
CLPNS160: palmitoyl-cardiolipin synthase | 2 Phosphatidylglycerol (dihexadecanoyl, n-C16:0) <=> cardiolipin (tetrahexadecanoyl, n-C16:0) + Glycerol | cytosol | - | 556264.3.peg.883 and 556264.3.peg.884 | -
CLPNS180: stearoyl-cardiolipin synthase | 2 Phosphatidylglycerol (dioctadecanoyl, n-C18:0) <=> cardiolipin (tetraoctadecanoyl, n-C18:0) + Glycerol | cytosol | - | 556264.3.peg.883 and 556264.3.peg.884 | -
CLPNSAI15: anteisopentadecanoyl-cardiolipin synthase | 2 Phosphatidylglycerol (12-methyl-tetradecanoyl, anteiso-C15) <=> cardiolipin (12-methyl-tetradecanoyl, anteiso-C15) + Glycerol | cytosol | - | 556264.3.peg.883 and 556264.3.peg.884 | -
CLPNSAI17: anteisoheptadecanoyl-cardiolipin synthase | 2 Phosphatidylglycerol (14-methyl-hexadecanoyl, anteiso-C17) <=> cardiolipin (14-methyl-hexadecanoyl, anteiso-C17) + Glycerol | cytosol | - | 556264.3.peg.883 and 556264.3.peg.884 | -
CLPNSI14: isotetradecanoyl-cardiolipin synthase | 2 Phosphatidylglycerol (12-methyltridecanoyl, iso-C14) <=> cardiolipin (12-methyl-tridecanoyl, iso-C14) + Glycerol | cytosol | - | 556264.3.peg.883 and 556264.3.peg.884 | -
CLPNSI15: isopentadecanoyl-cardiolipin synthase | 2 Phosphatidylglycerol (13-methyltetradecanoyl, iso-C15) <=> cardiolipin (13-methyl-tetradecanoyl, iso-C15) + Glycerol | cytosol | - | 556264.3.peg.883 and 556264.3.peg.884 | -
CLPNSI16: isohexadecanoyl-cardiolipin synthase | 2 Phosphatidylglycerol (14-methylpentadecanoyl, iso-C16) <=> cardiolipin (14-methyl-pentadecanoyl, iso-C16) + Glycerol | cytosol | - | 556264.3.peg.883 and 556264.3.peg.884 | -
CLPNSI17: isoheptadecanoyl-cardiolipin synthase | 2 Phosphatidylglycerol (15-methyl-hexadecanoyl, iso-C17) <=> cardiolipin (15-methyl-hexadecanoyl, iso-C17) + Glycerol | cytosol | - | 556264.3.peg.883 and 556264.3.peg.884 | -
GLYK: Glycerol Kinase | ATP + Glycerol => ADP + Glycerol 3-phosphate + H+ | cytosol | 2.7.1.30 | 556264.3.peg.558 | -
G3PAT120: glycerol-3-phosphate acyltransferase (C12:0) | Dodecanoyl-ACP (n-C12:0ACP) + Glycerol 3-phosphate => 1-acyl-sn-glycerol 3-phosphate(2-) + acyl carrier protein | cytosol | 2.3.1.15 | 556264.3.peg.361 and 556264.3.peg.601 | -
AGPAT120: 1-tetradecanoyl-sn-glycerol 3-phosphate O-acyltransferase (n-C12:0) | 1-acyl-sn-glycerol 3-phosphate(2-) + Dodecanoyl-ACP (n-C12:0ACP) => acyl carrier protein + 1,2-didodecanoyl-sn-glycerol 3-phosphate | cytosol | 2.3.1.51 | 556264.3.peg.133 | -
DASYN120: CDP-diacylglycerol synthetase (n-C12:0) | CTP + H+ + 1,2-didodecanoyl-sn-glycerol 3-phosphate => CDP-1,2-didodecanoylglycerol + Diphosphate | cytosol | 2.7.7.41 | 556264.3.peg.1300 or 556264.3.peg.1316 | -
PGSA120: Phosphatidylglycerol synthase (n-C12:0) | CDP-1,2-didodecanoylglycerol + Glycerol 3-phosphate => CMP + H+ + Phosphatidylglycerophosphate (didodecanoyl, n-C12:0) | cytosol | 2.7.8.5 | 556264.3.peg.1299 or 556264.3.peg.2238 | -
PGPP120: phosphatidylglycerol phosphate phosphatase (n-C14:0) | H2O + Phosphatidylglycerophosphate (didodecanoyl, n-C12:0) => Phosphatidylglycerol (didodecanoyl, n-C12:0) + phosphate | cytosol | 3.1.3.27 | 556264.3.peg.2205 | -
PSSA120: Phosphatidylserine syntase (n-C12:0) | CDP-1,2-didodecanoylglycerol + L-serine => CMP + H+ + phosphatidylserine (didodecanoyl, n-C12:0) | cytosol | 2.7.8.8 | 556264.3.peg.806 | -
PSD120: Phosphatidylserine decarboxylase (n-C12:0) | H+ + phosphatidylserine (didodecanoyl, n-C12:0) => CO2 + phosphatidylethanolamine (didodecanoyl, n-C12:0) | cytosol | 4.1.1.65 | 556264.3.peg.1720 | -
G3PAT140: glycerol-3-phosphate acyltransferase (C14:0) | Glycerol 3-phosphate + Myristoyl-ACP (n-C14:0ACP) => 1-tetradecanoyl-sn-glycerol 3-phosphate + acyl carrier protein | cytosol | 2.3.1.15 | 556264.3.peg.361 and 556264.3.peg.601 | -
AGPAT140: 1-tetradecanoyl-sn-glycerol 3-phosphate O-acyltransferase (n-C14:0) | 1-tetradecanoyl-sn-glycerol 3-phosphate + Myristoyl-ACP (n-C14:0ACP) => acyl carrier protein + 1,2-ditetradecanoyl-sn-glycerol 3-phosphate | cytosol | 2.3.1.51 | 556264.3.peg.133 | -
G3PAT141: glycerol-3-phosphate acyltransferase (C14:1) | Glycerol 3-phosphate + cis-tetradec-7-enoyl-[acyl-carrier protein] (n-C14:1) => 1-tetradec-7-enoyl-sn-glycerol 3-phosphate + acyl carrier protein | cytosol | 2.3.1.15 | 556264.3.peg.361 and 556264.3.peg.601 | -
AGPAT141: 1-tetradec-7-enoyl-sn-glycerol 3-phosphate O-acyltransferase (n-C14:1) | 1-tetradec-7-enoyl-sn-glycerol 3-phosphate + cis-tetradec-7-enoyl-[acyl-carrier protein] (n-C14:1) => acyl carrier protein + 1,2-ditetradec-7-enoyl-sn-glycerol 3-phosphate | cytosol | 2.3.1.51 | 556264.3.peg.133 | -
DASYN141: CDP-diacylglycerol synthetase (n-C14:1) | CTP + H+ + 1,2-ditetradec-7-enoyl-sn-glycerol 3-phosphate => CDP-1,2-ditetradec-7-enoylglycerol + Diphosphate | cytosol | 2.7.7.41 | 556264.3.peg.1300 or 556264.3.peg.1316 | -
PGSA141: Phosphatidylglycerol synthase (n-C14:1) | CDP-1,2-ditetradec-7-enoylglycerol + Glycerol 3-phosphate => CMP + H+ + Phosphatidylglycerophosphate (ditetradec-7-enoyl, n-C14:1) | cytosol | - | 556264.3.peg.1299 or 556264.3.peg.2238 | -
PGPP141: phosphatidylglycerol phosphate phosphatase (n-C14:1) | H2O + Phosphatidylglycerophosphate (ditetradec-7-enoyl, n-C14:1) => Phosphatidylglycerol (ditetradec-7-enoyl, n-C14:1) + phosphate | cytosol | - | 556264.3.peg.2205 | -
PSSA141: Phosphatidylserine syntase (n-C14:1) | CDP-1,2-ditetradec-7-enoylglycerol + L-serine => CMP + H+ + phosphatidylserine (ditetradec-7-enoyl, n-C14:1) | cytosol | - | 556264.3.peg.806 | -
PSD141: Phosphatidylserine decarboxylase (n-C14:1) | H+ + phosphatidylserine (ditetradec-7-enoyl, n-C14:1) => CO2 + phosphatidylethanolamine (ditetradec-7-enoyl, n-C14:1) | cytosol | - | 556264.3.peg.1720 | -
G3PAT160: glycerol-3-phosphate acyltransferase (C16:0) | Glycerol 3-phosphate + Palmitoyl-ACP (n-C16:0ACP) => 1-hexadecanoyl-sn-glycerol 3-phosphate + acyl carrier protein | cytosol | 2.3.1.15 | 556264.3.peg.361 and 556264.3.peg.601 | -
ACOAAGPAT160: palmitoyl-1-acylglycerol-3-phosphate O-acyltransferase | 1-hexadecanoyl-sn-glycerol 3-phosphate + Palmitoyl-CoA (n-C16:0CoA) => CoA + 1,2-dihexadecanoyl-sn-glycerol 3-phosphate | cytosol | - | 556264.3.peg.133 | -
DASYN160: CDP-diacylglycerol synthetase (n-C16:0) | CTP + H+ + 1,2-dihexadecanoyl-sn-glycerol 3-phosphate => CDP-1,2-dihexadecanoylglycerol + Diphosphate | cytosol | 2.7.7.41 | 556264.3.peg.1300 or 556264.3.peg.1316 | -
PGSA160: Phosphatidylglycerol synthase (n-C16:0) | CDP-1,2-dihexadecanoylglycerol + Glycerol 3-phosphate => CMP + H+ + Phosphatidylglycerophosphate (dihexadecanoyl, n-C16:0) | cytosol | 2.7.8.5 | 556264.3.peg.1299 or 556264.3.peg.2238 | -
PGPP160: phosphatidylglycerol phosphate phosphatase (n-C16:0) | H2O + Phosphatidylglycerophosphate (dihexadecanoyl, n-C16:0) => Phosphatidylglycerol (dihexadecanoyl, n-C16:0) + phosphate | cytosol | 3.1.3.27 | 556264.3.peg.2205 | -
PSSA160: Phosphatidylserine syntase (n-C16:0) | CDP-1,2-dihexadecanoylglycerol + L-serine => CMP + H+ + phosphatidylserine (dihexadecanoyl, n-C16:0) | cytosol | 2.7.8.8 | 556264.3.peg.806 | -
PSD160: Phosphatidylserine decarboxylase (n-C16:0) | H+ + phosphatidylserine (dihexadecanoyl, n-C16:0) => CO2 + phosphatidylethanolamine (dihexadecanoyl, n-C16:0) | cytosol | 4.1.1.65 | 556264.3.peg.1720 | -
AGPAT160: 1-hexadecanoyl-sn-glycerol 3-phosphate O-acyltransferase (n-C16:0) | 1-hexadecanoyl-sn-glycerol 3-phosphate + Palmitoyl-ACP (n-C16:0ACP) => acyl carrier protein + 1,2-dihexadecanoyl-sn-glycerol 3-phosphate | cytosol | 2.3.1.51 | 556264.3.peg.133 | -
G3PAT161: glycerol-3-phosphate acyltransferase (C16:1) | Glycerol 3-phosphate + cis-hexadec-9-enoyl-[acyl-carrier protein] (n-C16:1) => 1-hexadec-9-enoyl-sn-glycerol 3-phosphate + acyl carrier protein | cytosol | 2.3.1.15 | 556264.3.peg.361 and 556264.3.peg.601 | -
AGPAT161: 1-hexadec-7-enoyl-sn-glycerol 3-phosphate O-acyltransferase (n-C16:1) | 1-hexadec-9-enoyl-sn-glycerol 3-phosphate + cis-hexadec-9-enoyl-[acyl-carrier protein] (n-C16:1) => acyl carrier protein + 1,2-dihexadec-9-enoyl-sn-glycerol 3-phosphate | cytosol | 2.3.1.51 | 556264.3.peg.133 | -
DASYN161: CDP-diacylglycerol synthetase (n-C16:1) | CTP + H+ + 1,2-dihexadec-9-enoyl-sn-glycerol 3-phosphate => CDP-1,2-dihexadec-9-enoylglycerol + Diphosphate | cytosol | 2.7.7.41 | 556264.3.peg.1300 or 556264.3.peg.1316 | -
PGSA161: Phosphatidylglycerol synthase (n-C16:1) | CDP-1,2-dihexadec-9-enoylglycerol + Glycerol 3-phosphate => CMP + H+ + Phosphatidylglycerophosphate (dihexadec-9-enoyl, n-C16:1) | cytosol | 2.7.8.5 | 556264.3.peg.1299 or 556264.3.peg.2238 | -
PGPP161: phosphatidylglycerol phosphate phosphatase (n-C16:1) | H2O + Phosphatidylglycerophosphate (dihexadec-9-enoyl, n-C16:1) => Phosphatidylglycerol (dihexadec-9-enoyl, n-C16:1) + phosphate | cytosol | 3.1.3.27 | 556264.3.peg.2205 | -
PSSA161: Phosphatidylserine syntase (n-C16:1) | CDP-1,2-dihexadec-9-enoylglycerol + L-serine => CMP + H+ + phosphatidylserine (dihexadec-9-enoyl, n-C16:1) | cytosol | 2.7.8.8 | 556264.3.peg.806 | -
PSD161: Phosphatidylserine decarboxylase (n-C16:1) | H+ + phosphatidylserine (dihexadec-9-enoyl, n-C16:1) => CO2 + phosphatidylethanolamine (dihexadec-9enoyl, n-C16:1) | cytosol | 4.1.1.65 | 556264.3.peg.1720 | -
G3PAT180: glycerol-3-phosphate acyltransferase (C18:0) | Glycerol 3-phosphate + Octadecanoyl-ACP (n-C18:0ACP) => 1-octadecanoyl-sn-glycerol 3-phosphate + acyl carrier protein | cytosol | 2.3.1.15 | 556264.3.peg.361 and 556264.3.peg.601 | -
ACOAAGPAT180: stearoyl-1-acylglycerol-3-phosphate O-acyltransferase | 1-octadecanoyl-sn-glycerol 3-phosphate + Stearoyl-CoA (n-C18:0CoA) => CoA + 1,2-dioctadecanoyl-sn-glycerol 3-phosphate | cytosol | - | 556264.3.peg.133 | -
DASYN180: CDP-diacylglycerol synthetase (n-C18:0) | CTP + H+ + 1,2-dioctadecanoyl-sn-glycerol 3-phosphate => CDP-1,2-dioctadecanoylglycerol + Diphosphate | cytosol | 2.7.7.41 | 556264.3.peg.1300 or 556264.3.peg.1316 | -
PGSA180: Phosphatidylglycerol synthase (n-C18:0) | CDP-1,2-dioctadecanoylglycerol + Glycerol 3-phosphate => CMP + H+ + Phosphatidylglycerophosphate (dioctadecanoyl, n-C18:0) | cytosol | 2.7.8.5 | 556264.3.peg.1299 or 556264.3.peg.2238 | -
PGPP180: phosphatidylglycerol phosphate phosphatase (n-C18:0) | H2O + Phosphatidylglycerophosphate (dioctadecanoyl, n-C18:0) => Phosphatidylglycerol (dioctadecanoyl, n-C18:0) + phosphate | cytosol | 3.1.3.27 | 556264.3.peg.2205 | -
PSSA180: Phosphatidylserine syntase (n-C18:0) | CDP-1,2-dioctadecanoylglycerol + L-serine => CMP + H+ + phosphatidylserine (dioctadecanoyl, n-C18:0) | cytosol | 2.7.8.8 | 556264.3.peg.806 | -
PSD180: Phosphatidylserine decarboxylase (n-C18:0) | H+ + phosphatidylserine (dioctadecanoyl, n-C18:0) => CO2 + phosphatidylethanolamine (dioctadecanoyl, n-C18:0) | cytosol | 4.1.1.65 | 556264.3.peg.1720 | -
AGPAT180: 1-octadecanoyl-sn-glycerol 3-phosphate O-acyltransferase (n-C18:0) | 1-octadecanoyl-sn-glycerol 3-phosphate + Octadecanoyl-ACP (n-C18:0ACP) => acyl carrier protein + 1,2-dioctadecanoyl-sn-glycerol 3-phosphate | cytosol | 2.3.1.51 | 556264.3.peg.133 | -
G3PAT181: glycerol-3-phosphate acyltransferase (C18:1) | Glycerol 3-phosphate + cis-octadec-11-enoyl-[acyl-carrier protein] (n-C18:1) => 1-octadec-11-enoyl-sn-glycerol 3-phosphate + acyl carrier protein | cytosol | 2.3.1.15 | 556264.3.peg.361 and 556264.3.peg.601 | -
AGPAT181: 1-octadec-7-enoyl-sn-glycerol 3-phosphate O-acyltransferase (n-C18:1) | 1-octadec-11-enoyl-sn-glycerol 3-phosphate + cis-octadec-11-enoyl-[acyl-carrier protein] (n-C18:1) => acyl carrier protein + 1,2-dioctadec-11-enoyl-sn-glycerol 3-phosphate | cytosol | 2.3.1.51 | 556264.3.peg.133 | -
DASYN181: CDP-diacylglycerol synthetase (n-C18:1) | CTP + H+ + 1,2-dioctadec-11-enoyl-sn-glycerol 3-phosphate => CDP-1,2-dioctadec-11-enoylglycerol + Diphosphate | cytosol | 2.7.7.41 | 556264.3.peg.1300 or 556264.3.peg.1316 | -
PGSA181: Phosphatidylglycerol synthase (n-C18:1) | CDP-1,2-dioctadec-11-enoylglycerol + Glycerol 3-phosphate => CMP + H+ + Phosphatidylglycerophosphate (dioctadec-11-enoyl, n-C18:1) | cytosol | 2.7.8.5 | 556264.3.peg.1299 or 556264.3.peg.2238 | -
PGPP181: phosphatidylglycerol phosphate phosphatase (n-C18:1) | H2O + Phosphatidylglycerophosphate (dioctadec-11-enoyl, n-C18:1) => Phosphatidylglycerol (dioctadec-11-enoyl, n-C18:1) + phosphate | cytosol | 3.1.3.27 | 556264.3.peg.2205 | -
PSSA181: Phosphatidylserine syntase (n-C18:1) | CDP-1,2-dioctadec-11-enoylglycerol + L-serine => CMP + H+ + phosphatidylserine (dioctadec-11-enoyl, n-C18:1) | cytosol | 2.7.8.8 | 556264.3.peg.806 | -
PSD181: Phosphatidylserine decarboxylase (n-C18:1) | H+ + phosphatidylserine (dioctadec-11-enoyl, n-C18:1) => CO2 + phosphatidylethanolamine (dioctadec-11-enoyl, n-C18:1) | cytosol | 4.1.1.65 | 556264.3.peg.1720 | -
G3PATAI15: anteisopentadecanoyl-glycerol-3-phosphate O-acyltransferase | fa4coa,Anteiso-C15:0 CoA Anteisopentadecanoyl-CoA + Glycerol 3-phosphate + H+ => 1-anteisopentadecanoyl-sn-glycerol 3-phosphate (12-methyl-tetradecanoyl, anteiso-C15) + CoA | cytosol | - | 556264.3.peg.361 and 556264.3.peg.601 | -
ACOAAGPATAI15: anteisopentadecanoyl-1-acylglycerol-3-phosphate O-acyltransferase | 1-anteisopentadecanoyl-sn-glycerol 3-phosphate (12-methyl-tetradecanoyl, anteiso-C15) + fa4coa,Anteiso-C15:0 CoA Anteisopentadecanoyl-CoA => CoA + H+ + 1,2-dianteisopentadecanoyl-sn-glycerol 3-phosphate (12-methyl-tetradecanoyl, anteiso-C15) | cytosol | - | 556264.3.peg.133 | -
DASYNAI15: anteisopentadecanoyl-phosphatidate cytidylyltransferase | CTP + H+ + 1,2-dianteisopentadecanoyl-sn-glycerol 3-phosphate (12-methyl-tetradecanoyl, anteiso-C15) => CDP-1,2-dianteisopentadecanoylglycerol (12-methyl-tetradecanoyl, anteiso-C15) + Diphosphate | cytosol | - | 556264.3.peg.1300 or 556264.3.peg.1316 | -
PGSAAI15: anteisopentadecanoyl-CDPdiacylglycerolsn-glycerol-3-phosphate 3-phosphatidyltransferase | CDP-1,2-dianteisopentadecanoylglycerol (12-methyl-tetradecanoyl, anteiso-C15) + Glycerol 3-phosphate => CMP + H+ + Phosphatidylglycerophosphate (12-methyl-tetradecanoyl, anteiso-C15) | cytosol | - | 556264.3.peg.1299 or 556264.3.peg.2238 | -
PGPPAI15: anteisopentadecanoyl-Phosphatidylglycerophosphate phosphohydrolase | H2O + Phosphatidylglycerophosphate (12-methyl-tetradecanoyl, anteiso-C15) => Phosphatidylglycerol (12-methyl-tetradecanoyl, anteiso-C15) + phosphate | cytosol | - | 556264.3.peg.2205 | -
PSSAAI15: anteisopentadecanoyl-CDPdiacylglycerol-serine O-phosphatidyltransferase | CDP-1,2-dianteisopentadecanoylglycerol (12-methyl-tetradecanoyl, anteiso-C15) + L-serine => CMP + H+ + Phosphatidylserine (12-methyl-tetradecanoyl, anteiso-C15) | cytosol | - | 556264.3.peg.806 | -
PSDAI15: anteisopentadecanoyl-phosphatidylserine decarboxylase | H+ + Phosphatidylserine (12-methyl-tetradecanoyl, anteiso-C15) => CO2 + Phosphatidylethanolamine (12-methyl-tetradecanoyl, anteiso-C15) | cytosol | - | 556264.3.peg.1720 | -
G3PATAI17: anteisoheptadecanoyl-glycerol-3-phosphate O-acyltransferase | fa12coa,Anteiso-C17:0 CoA Anteisoheptadecanoyl-CoA + Glycerol 3-phosphate => 1-anteisoheptadecanoyl-sn-glycerol 3-phosphate (14-methyl-hexadecanoyl, anteiso-C17) + CoA | cytosol | - | 556264.3.peg.361 and 556264.3.peg.601 | -
ACOAAGPATAI17: anteisoheptadecanoyl-1-acylglycerol-3-phosphate O-acyltransferase | 1-anteisoheptadecanoyl-sn-glycerol 3-phosphate (14-methyl-hexadecanoyl, anteiso-C17) + fa12coa,Anteiso-C17:0 CoA Anteisoheptadecanoyl-CoA => CoA + 1,2-dianteisoheptadecanoyl-sn-glycerol 3-phosphate (14-methyl-hexadecanoyl, anteiso-C17) | cytosol | - | 556264.3.peg.133 | -
DASYNAI17: anteisoheptadecanoyl-phosphatidate cytidylyltransferase | CTP + H+ + 1,2-dianteisoheptadecanoyl-sn-glycerol 3-phosphate (14-methyl-hexadecanoyl, anteiso-C17) => CDP-1,2-dianteisoheptadecanoylglycerol (14-methyl-hexadecanoyl, anteiso-C17) + Diphosphate | cytosol | - | 556264.3.peg.1300 or 556264.3.peg.1316 | -
PGSAAI17: anteisoheptadecanoyl-CDPdiacylglycerolsn-glycerol-3-phosphate 3-phosphatidyltransferase | CDP-1,2-dianteisoheptadecanoylglycerol (14-methyl-hexadecanoyl, anteiso-C17) + Glycerol 3-phosphate => CMP + H+ + Phosphatidylglycerophosphate (14-methyl-hexadecanoyl, anteiso-C17) | cytosol | - | 556264.3.peg.1299 or 556264.3.peg.2238 | -
PGPPAI17: anteisoheptadecanoyl-Phosphatidylglycerophosphate phosphohydrolase | H2O + Phosphatidylglycerophosphate (14-methyl-hexadecanoyl, anteiso-C17) => Phosphatidylglycerol (14-methyl-hexadecanoyl, anteiso-C17) + phosphate | cytosol | - | 556264.3.peg.2205 | -
PSSAAI17: anteisoheptadecanoyl-CDPdiacylglycerol-serine O-phosphatidyltransferase | CDP-1,2-dianteisoheptadecanoylglycerol (14-methyl-hexadecanoyl, anteiso-C17) + L-serine => CMP + H+ + Phosphatidylserine (14-methyl-hexadecanoyl, anteiso-C17) | cytosol | - | 556264.3.peg.806 | -
PSDAI17: anteisoheptadecanoyl-phosphatidylserine decarboxylase | H+ + Phosphatidylserine (14-methyl-hexadecanoyl, anteiso-C17) => CO2 + Phosphatidylethanolamine (14-methyl-hexadecanoyl, anteiso-C17) | cytosol | - | 556264.3.peg.1720 | -
G3PATI14: isotetradecanoyl-glycerol-3-phosphate O-acyltransferase | Glycerol 3-phosphate + H+ + fa1coa,Iso-C14:0 CoA Isotetradecanoyl-CoA => 1-isotetradecanoyl-sn-glycerol 3-phosphate (12-methyl-tridecanoyl, iso-C14) + CoA | cytosol | - | 556264.3.peg.361 and 556264.3.peg.601 | -
ACOAAGPATI14: isotetradecanoyl-1-acylglycerol-3-phosphate O-acyltransferase | 1-isotetradecanoyl-sn-glycerol 3-phosphate (12-methyl-tridecanoyl, iso-C14) + fa1coa,Iso-C14:0 CoA Isotetradecanoyl-CoA => CoA + H+ + 1,2-diisotetradecanoyl-sn-glycerol 3-phosphate (12-methyl-tridecanoyl, iso-C14) | cytosol | - | 556264.3.peg.133 | -
DASYNI14: isotetradecanoyl-phosphatidate cytidylyltransferase | CTP + H+ + 1,2-diisotetradecanoyl-sn-glycerol 3-phosphate (12-methyl-tridecanoyl, iso-C14) => CDP-1,2-diisotetradecanoylglycerol (12-methyl-tridecanoyl, iso-C14) + Diphosphate | cytosol | - | 556264.3.peg.1300 or 556264.3.peg.1316 | -
PGSAI14: isotetradecanoyl-CDPdiacylglycerolsn-glycerol-3-phosphate 3-phosphatidyltransferase | CDP-1,2-diisotetradecanoylglycerol (12-methyl-tridecanoyl, iso-C14) + Glycerol 3-phosphate => CMP + H+ + Phosphatidylglycerophosphate (12-methyltridecanoyl, iso-C14) | cytosol | - | 556264.3.peg.1299 or 556264.3.peg.2238 | -
PGPPI14: isotetradecanoyl-Phosphatidylglycerophosphate phosphohydrolase | H2O + Phosphatidylglycerophosphate (12-methyltridecanoyl, iso-C14) => Phosphatidylglycerol (12-methyltridecanoyl, iso-C14) + phosphate | cytosol | - | 556264.3.peg.2205 | -
PSSAI14: isotetradecanoyl-CDPdiacylglycerol-serine O-phosphatidyltransferase | CDP-1,2-diisotetradecanoylglycerol (12-methyl-tridecanoyl, iso-C14) + L-serine => CMP + H+ + Phosphatidylserine (12-methyl-tridecanoyl, iso-C14) | cytosol | - | 556264.3.peg.806 | -
PSDI14: isotetradecanoyl-phosphatidylserine decarboxylase | H+ + Phosphatidylserine (12-methyl-tridecanoyl, iso-C14) => CO2 + Phosphatidylethanolamine (12-methyl-tridecanoyl, iso-C14) | cytosol | - | 556264.3.peg.1720 | -
G3PATI15: isopentadecanoyl-glycerol-3-phosphate O-acyltransferase | Glycerol 3-phosphate + H+ + fa3coa,Iso-C15:0 CoA Isopentadecanoyl-CoA => 1-isopentadecanoyl-sn-glycerol 3-phosphate (13-methyl-tetradecanoyl, iso-C15) + CoA | cytosol | - | 556264.3.peg.361 and 556264.3.peg.601 | -
ACOAAGPATI15: isopentadecanoyl-1-acylglycerol-3-phosphate O-acyltransferase | 1-isopentadecanoyl-sn-glycerol 3-phosphate (13-methyl-tetradecanoyl, iso-C15) + fa3coa,Iso-C15:0 CoA Isopentadecanoyl-CoA => CoA + H+ + 1,2-diisopentadecanoyl-sn-glycerol 3-phosphate (13-methyl-tetradecanoyl, iso-C15) | cytosol | - | 556264.3.peg.133 | -
DASYNI15: isopentadecanoyl-phosphatidate cytidylyltransferase | CTP + H+ + 1,2-diisopentadecanoyl-sn-glycerol 3-phosphate (13-methyl-tetradecanoyl, iso-C15) => CDP-1,2-diisopentadecanoylglycerol (13-methyl-tetradecanoyl, iso-C15) + Diphosphate | cytosol | - | 556264.3.peg.1300 or 556264.3.peg.1316 | -
PGSAI15: isopentadecanoyl-CDPdiacylglycerolsn-glycerol-3-phosphate 3-phosphatidyltransferase | CDP-1,2-diisopentadecanoylglycerol (13-methyl-tetradecanoyl, iso-C15) + Glycerol 3-phosphate => CMP + H+ + Phosphatidylglycerophosphate (13-methyltetradecanoyl, iso-C15) | cytosol | - | 556264.3.peg.1299 or 556264.3.peg.2238 | -
PGPPI15: isopentadecanoyl-Phosphatidylglycerophosphate phosphohydrolase | H2O + Phosphatidylglycerophosphate (13-methyltetradecanoyl, iso-C15) => Phosphatidylglycerol (13-methyltetradecanoyl, iso-C15) + phosphate | cytosol | - | 556264.3.peg.2205 | -
PSSAI15: isopentadecanoyl-CDPdiacylglycerol-serine O-phosphatidyltransferase | CDP-1,2-diisopentadecanoylglycerol (13-methyl-tetradecanoyl, iso-C15) + L-serine => CMP + H+ + Phosphatidylserine (13-methyl-tetradecanoyl, iso-C15) | cytosol | - | 556264.3.peg.806 | -
PSDI15: isopentadecanoyl-phosphatidylserine decarboxylase | H+ + Phosphatidylserine (13-methyl-tetradecanoyl, iso-C15) => CO2 + Phosphatidylethanolamine (13-methyl-tetradecanoyl, iso-C15) | cytosol | - | 556264.3.peg.1720 | -
G3PATI16: isohexadecanoyl-glycerol-3-phosphate O-acyltransferase | Glycerol 3-phosphate + H+ + fa6coa,Iso-C16:0 CoA Isohexadecanoyl-CoA => 1-isohexadecanoyl-sn-glycerol 3-phosphate (14-methyl-pentadecanoyl, iso-C16) + CoA | cytosol | - | 556264.3.peg.361 and 556264.3.peg.601 | -
ACOAAGPATI16: isohexadecanoyl-1-acylglycerol-3-phosphate O-acyltransferase | 1-isohexadecanoyl-sn-glycerol 3-phosphate (14-methyl-pentadecanoyl, iso-C16) + fa6coa,Iso-C16:0 CoA Isohexadecanoyl-CoA => CoA + H+ + 1,2-diisohexadecanoyl-sn-glycerol 3-phosphate (14-methyl-pentadecanoyl, iso-C16) | cytosol | - | 556264.3.peg.133 | -
DASYNI16: isohexadecanoyl-phosphatidate cytidylyltransferase | CTP + H+ + 1,2-diisohexadecanoyl-sn-glycerol 3-phosphate (14-methyl-pentadecanoyl, iso-C16) => CDP-1,2-diisohexadecanoylglycerol (14-methyl-pentadecanoyl, iso-C16) + Diphosphate | cytosol | - | 556264.3.peg.1300 or 556264.3.peg.1316 | -
PGSAI16: isohexadecanoyl-CDPdiacylglycerolsn-glycerol-3-phosphate 3-phosphatidyltransferase | CDP-1,2-diisohexadecanoylglycerol (14-methyl-pentadecanoyl, iso-C16) + Glycerol 3-phosphate => CMP + H+ + Phosphatidylglycerophosphate (14-methylpentadecanoyl, iso-C16) | cytosol | - | 556264.3.peg.1299 or 556264.3.peg.2238 | -
PGPPI16: isohexadecanoyl-Phosphatidylglycerophosphate phosphohydrolase | H2O + Phosphatidylglycerophosphate (14-methylpentadecanoyl, iso-C16) => Phosphatidylglycerol (14-methylpentadecanoyl, iso-C16) + phosphate | cytosol | - | 556264.3.peg.2205 | -
PSSAI16: isohexadecanoyl-CDPdiacylglycerol-serine O-phosphatidyltransferase | CDP-1,2-diisohexadecanoylglycerol (14-methyl-pentadecanoyl, iso-C16) + L-serine => CMP + H+ + Phosphatidylserine (14-methyl-pentadecanoyl, iso-C16) | cytosol | - | 556264.3.peg.806 | -
PSDI16: isohexadecanoyl-phosphatidylserine decarboxylase | H+ + Phosphatidylserine (14-methyl-pentadecanoyl, iso-C16) => CO2 + Phosphatidylethanolamine (14-methyl-pentadecanoyl, iso-C16) | cytosol | - | 556264.3.peg.1720 | -
G3PATI17: isoheptadecanoyl-glycerol-3-phosphate O-acyltransferase | Glycerol 3-phosphate + fa11coa, Iso-C17:0 CoA Isoheptadecanoyl-CoA => 1-isoheptadecanoyl-sn-glycerol 3-phosphate (15-methyl-hexadecanoyl, iso-C17) + CoA | cytosol | - | 556264.3.peg.361 and 556264.3.peg.601 | -
ACOAAGPATI17: isoheptadecanoyl-1-acylglycerol-3-phosphate O-acyltransferase | 1-isoheptadecanoyl-sn-glycerol 3-phosphate (15-methyl-hexadecanoyl, iso-C17) + fa11coa, Iso-C17:0 CoA Isoheptadecanoyl-CoA => CoA + 1,2-diisoheptadecanoyl-sn-glycerol 3-phosphate (15-methyl-hexadecanoyl, iso-C17) | cytosol | - | 556264.3.peg.133 | -
DASYNI17: isoheptadecanoyl-phosphatidate cytidylyltransferase | CTP + H+ + 1,2-diisoheptadecanoyl-sn-glycerol 3-phosphate (15-methyl-hexadecanoyl, iso-C17) => CDP-1,2-diisoheptadecanoylglycerol (15-methyl-hexadecanoyl, iso-C17) + Diphosphate | cytosol | - | 556264.3.peg.1300 or 556264.3.peg.1316 | -
PGSAI17: isoheptadecanoyl-CDPdiacylglycerolsn-glycerol-3-phosphate 3-phosphatidyltransferase | CDP-1,2-diisoheptadecanoylglycerol (15-methyl-hexadecanoyl, iso-C17) + Glycerol 3-phosphate => CMP + H+ + Phosphatidylglycerophosphate (15-methyl-hexadecanoyl, iso-C17) | cytosol | - | 556264.3.peg.1299 or 556264.3.peg.2238 | -
PGPPI17: isoheptadecanoyl-Phosphatidylglycerophosphate phosphohydrolase | H2O + Phosphatidylglycerophosphate (15-methyl-hexadecanoyl, iso-C17) => Phosphatidylglycerol (15-methyl-hexadecanoyl, iso-C17) + phosphate | cytosol | - | 556264.3.peg.2205 | -
PSSAI17: isoheptadecanoyl-CDPdiacylglycerol-serine O-phosphatidyltransferase | CDP-1,2-diisoheptadecanoylglycerol (15-methyl-hexadecanoyl, iso-C17) + L-serine => CMP + H+ + Phosphatidylserine (15-methyl-hexadecanoyl, iso-C17) | cytosol | - | 556264.3.peg.806 | -
PSDI17: isoheptadecanoyl-phosphatidylserine decarboxylase | H+ + Phosphatidylserine (15-methyl-hexadecanoyl, iso-C17) => CO2 + Phosphatidylethanolamine (15-methyl-hexadecanoyl, iso-C17) | cytosol | - | 556264.3.peg.1720 | -
G3PD1: Glycerol-3-Phosphate Dehydrogenase (NAD) | Glycerol 3-phosphate + NAD+ <=> Dihydroxyacetone phosphate + H+ + NADH | cytosol | 1.1.1.8, 1.1.1.94 | 556264.3.peg.906 | -
G3PD2: glycerol-3-phosphate dehydrogenase (NADP) | Glycerol 3-phosphate + NADP+ <=> Dihydroxyacetone phosphate + H+ + NADPH | cytosol | 1.1.1.94 | 556264.3.peg.906 | -
PSSA140: Phosphatidylserine syntase (n-C14:0) | CDP-1,2-ditetradecanoylglycerol + L-serine => CMP + H+ + phosphatidylserine (ditetradecanoyl, n-C14:0) | cytosol | - | 556264.3.peg.806 | -
PSD140: Phosphatidylserine decarboxylase (n-C14:0) | H+ + phosphatidylserine (ditetradecanoyl, n-C14:0) => CO2 + phosphatidylethanolamine (ditetradecanoyl, n-C14:0) | cytosol | - | 556264.3.peg.1720 | -
GPDDA1: Glycerophosphodiester Phosphodiesterase (Glycerophosphocholine) | sn-Glycero-3-phosphocholine + H2O => Choline + Glycerol 3-phosphate + H+ | cytosol | 3.1.4.2, 3.1.4.46 | (556264.3.peg.1800 and 556264.3.peg.511) or 556264.3.peg.1956 | -
GPDDA2: Glycerophosphodiester phosphodiesterase (Glycerophosphoethanolamine) | sn-Glycero-3-phosphoethanolamine + H2O => Ethanolamine + Glycerol 3-phosphate + H+ | cytosol | 3.1.4.2, 3.1.4.46 | (556264.3.peg.1800 and 556264.3.peg.511) or 556264.3.peg.1956 | -
GPDDA4: Glycerophosphodiester phosphodiesterase (Glycerophosphoglycerol) | Glycerophosphoglycerol + H2O => Glycerol 3-phosphate + Glycerol + H+ | cytosol | 3.1.4.46 | (556264.3.peg.1800 and 556264.3.peg.511) or 556264.3.peg.1956 | -